N-hydroxy-L-pipecolate biosynthesis in an organism or community that the file does not name
Subsystem of L_lactis_NZ9000 (DriesClose/Validation-PaRMMoSaHN), a genome-scale metabolic model of an organism or community that the file does not name. It holds 4 reactions and 1 gene.

1. L-proline:NAD+ 2-oxidoreductase, EC 1.5.1.49, 1.5.1.1
   2 H+ + NADH + 1-Pyrroline-2-carboxylate -> NAD + L-Proline  (cytosol)
   Genes: KDHFCO_06010
   KEGG R01246; MetaNetX MNXR106883

2. L-proline:NADP+ 2-oxidoreductase, EC 1.5.1.49, 1.5.1.1
   2 H+ + NADPH + 1-Pyrroline-2-carboxylate -> NADP + L-Proline  (cytosol)
   Genes: KDHFCO_06010
   KEGG R01249; MetaNetX MNXR106884

3. L-Pipecolate:NAD+ 2-oxidoreductase, EC 1.5.1.49, 1.5.1.1
   NAD + L-Pipecolate -> 2 H+ + NADH + delta1-Piperideine-2-carboxylate  (cytosol)
   Genes: KDHFCO_06010
   KEGG R02201; MetaNetX MNXR94712

4. L-Pipecolate:NADP+ 2-oxidoreductase, EC 1.5.1.49, 1.5.1.1
   NADP + L-Pipecolate -> 2 H+ + NADPH + delta1-Piperideine-2-carboxylate  (cytosol)
   Genes: KDHFCO_06010
   KEGG R02203; MetaNetX MNXR94711